A KEGG organism pathway
Organism: Francisella tularensis subsp. tularensis SCHU S4 NR-28534 (Prokaryotes > Bacteria > other Gammaproteobacteria > Francisella)
Derived from the reference map by orthology, which does not show that the pathway is active here.

[Reactions]
- 7-Methyl-3-oxo-6-octenoyl-CoA => 5-Methylhex-4-enoyl-CoA. 7-Methyl-3-oxo-6-octenoyl-CoA + CoA <=> 5-Methylhex-4-enoyl-CoA + Acetyl-CoA (R08091, EC 2.3.1.16). Catalysed by acetyl-CoA acyltransferase: RO31_1795.
- 5-Methyl-3-oxo-4-hexenoyl-CoA => 3-Methylcrotonyl-CoA. 5-Methyl-3-oxo-4-hexenoyl-CoA + CoA <=> 3-Methylcrotonyl-CoA + Acetyl-CoA (R08095, EC 2.3.1.16). Catalysed by acetyl-CoA acyltransferase: RO31_1795.

The pathway described above: Pinene, camphor and geraniol degradation - Francisella tularensis subsp. tularensis SCHU S4 NR-28534
KEGG pathway ftq00907
Class: Metabolism > Metabolism of terpenoids and polyketides
